# Cardiolipin Biosynthesis CL(10:0/i-14:0/20:0/23:0) (SMP0181149, PW182841)

Organism: Homo sapiens
Category: Metabolic

## Description
Cardiolipin (CL) is an important component of the inner mitochondrial membrane where it constitutes about 20% of the total lipid composition. It is essential for the optimal function of numerous enzymes that are involved in mitochondrial energy metabolism (Wikipedia). Cardiolipin biosynthesis occurs mainly in the mitochondria, but there also exists an alternative synthesis route for CDP-diacylglycerol that takes place in the endoplasmic reticulum. This second route may supplement this pathway. All membrane-localized enzymes are coloured dark green in the image. First, dihydroxyacetone phosphate (or glycerone phosphate) from glycolysis is used by the cytosolic enzyme glycerol-3-phosphate dehydrogenase [NAD(+)] to synthesize sn-glycerol 3-phosphate. Second, the mitochondrial outer membrane enzyme glycerol-3-phosphate acyltransferase esterifies an acyl-group to the sn-1 position of sn-glycerol 3-phosphate to form 1-acyl-sn-glycerol 3-phosphate (lysophosphatidic acid or LPA). Third, the enzyme 1-acyl-sn-glycerol-3-phosphate acyltransferase converts LPA into phosphatidic acid (PA or 1,2-diacyl-sn-glycerol 3-phosphate) by esterifying an acyl-group to the sn-2 position of the glycerol backbone. PA is then transferred to the inner mitochondrial membrane to continue cardiolipin synthesis. Fourth, magnesium-dependent phosphatidate cytidylyltransferase catalyzes the conversion of PA into CDP-diacylglycerol. Fifth, CDP-diacylglycerol--glycerol-3-phosphate 3-phosphatidyltransferase synthesizes phosphatidylglycerophosphate (PGP). Sixth, phosphatidylglycerophosphatase and protein-tyrosine phosphatase dephosphorylates PGP to form phosphatidylglycerol (PG). Last, cardiolipin synthase catalyzes the synthesis of cardiolipin by transferring a phosphatidyl group from a second CDP-diacylglycerol to PG. It requires a divalent metal cation cofactor.

## References
PMID 16678169, PMID 21173190, PMID 22409430, PMID 18238778, PMID 16460752, PMID 24549054, PMID 7772607, PMID 14702039, PMID 17974005